Thiamine metabolism in Nocardia farcinica IFM 10152
Subsystem of 247156.8 (emmamglass/ProbioticsAndWomensHealth), a genome-scale metabolic model of Nocardia farcinica IFM 10152. It holds 9 reactions and 13 genes.
The model file names no subsystems; reactions are grouped by the subsystem or pathway that their identifiers have in BiGG, VMH, KEGG or MetaCyc, so a group may be only a fragment of its pathway.
Gene identifiers with a prefix, such as nfr:ERS450000_02659, appear to be sequence matches in KEGG and can belong to other species.

1. Thiamin Hydrolase (rxn32104_c), EC 3.5.99.2
   Toxopyrimidine + 4-Methyl-5--2-hydroxyethyl-thiazole => Thiamin + H2O  (cytosol)
   Genes: nfr:ERS450000_02659

2. Hydroxymethylpyrimidine Kinase (Phosphorylating) (rxn28046_c), EC 2.7.1.49
   ATP + Toxopyrimidine <=> ADP + H+ + 4-Amino-5-phosphomethyl-2-methylpyrimidine  (cytosol)
   Genes: nfa:NFA_53190

3. Hydroxymethylpyrimidine Phosphokinase (rxn28109_c), EC 2.7.4.7
   4-Amino-5-phosphomethyl-2-methylpyrimidine + ATP <=> 4-Amino-2-methyl-5-diphosphomethylpyrimidine + ADP  (cytosol)
   Genes: nfa:NFA_53190

4. Tmp-Ppase (rxn29006_c), EC 2.5.1.3
   4-Methyl-5--2-phosphoethyl-thiazole + H+ + 4-Amino-2-methyl-5-diphosphomethylpyrimidine <=> PPi + Thiamine phosphate  (cytosol)
   Genes: agv:OJF2_58000 or nfa:NFA_53400

5. Rxnqt-4191.D (rxn33098_c), EC 3.1.3.-, 3.1.3.100, 3.1.3.2
   Thiamine phosphate + H2O => Phosphate + H+ + Thiamin  (cytosol)
   Genes: nfa:NFA_2160 or psuu:Psuf_007680 or fpla:A4U99_07200 or nfr:ERS450000_05343 or elim:B2M23_06930 or llm:llmg_1854

6. Thiamin Diphosphate Phosphohydrolase (rxn31790_c), EC 3.6.1.15
   TPP + H2O <=> Phosphate + H+ + Thiamine phosphate  (cytosol)
   Genes: nfa:NFA_2160 or psuu:Psuf_007680 or fpla:A4U99_07200 or nfr:ERS450000_05343 or elim:B2M23_06930

7. ATP:thiamin-phosphate phosphotransferase (rxn38718_c), EC 2.7.4.16
   ATP + Thiamine phosphate => ADP + TPP  (cytosol)
   Genes: nfa:NFA_42010

8. 1-Deoxy-D-Xylulose-5-Phosphate Synthase (rxn27845_c), EC 2.2.1.7
   Pyruvate + H+ + Glyceraldehyde3-phosphate => CO2 + 1-deoxy-D-xylulose5-phosphate  (cytosol)
   Genes: nfa:NFA_37410

9. glycine oxidase (rxn07295_c), EC 1.4.3.19
   Glycine => Iminoglycine + 2 H+  (cytosol)
   Genes: nfa:NFA_53390

Genes: nfr:ERS450000_02659, nfa:NFA_53190, nfa:NFA_2160, psuu:Psuf_007680, fpla:A4U99_07200, nfr:ERS450000_05343, elim:B2M23_06930, llm:llmg_1854, agv:OJF2_58000, nfa:NFA_53400, nfa:NFA_37410, nfa:NFA_53390, nfa:NFA_42010